Cardiolipin Biosynthesis CL(i-12:0/14:0/a-21:0/i-21:0) (SMP0231117)

Organism: Homo sapiens
Category: Metabolite Pathway / Metabolic

Description:
Cardiolipin (CL) is an important component of the inner mitochondrial membrane where it constitutes about 20% of the total lipid composition. It is essential for the optimal function of numerous enzymes that are involved in mitochondrial energy metabolism (Wikipedia). Cardiolipin biosynthesis occurs mainly in the mitochondria, but there also exists an alternative synthesis route for CDP-diacylglycerol that takes place in the endoplasmic reticulum. This second route may supplement this pathway. All membrane-localized enzymes are coloured dark green in the image. First, dihydroxyacetone phosphate (or glycerone phosphate) from glycolysis is used by the cytosolic enzyme glycerol-3-phosphate dehydrogenase [NAD(+)] to synthesize sn-glycerol 3-phosphate. Second, the mitochondrial outer membrane enzyme glycerol-3-phosphate acyltransferase esterifies an acyl-group to the sn-1 position of sn-glycerol 3-phosphate to form 1-acyl-sn-glycerol 3-phosphate (lysophosphatidic acid or LPA). Third, the enzyme 1-acyl-sn-glycerol-3-phosphate acyltransferase converts LPA into phosphatidic acid (PA or 1,2-diacyl-sn-glycerol 3-phosphate) by esterifying an acyl-group to the sn-2 position of the glycerol backbone. PA is then transferred to the inner mitochondrial membrane to continue cardiolipin synthesis. Fourth, magnesium-dependent phosphatidate cytidylyltransferase catalyzes the conversion of PA into CDP-diacylglycerol. Fifth, CDP-diacylglycerol--glycerol-3-phosphate 3-phosphatidyltransferase synthesizes phosphatidylglycerophosphate (PGP). Sixth, phosphatidylglycerophosphatase and protein-tyrosine phosphatase dephosphorylates PGP to form phosphatidylglycerol (PG). Last, cardiolipin synthase catalyzes the synthesis of cardiolipin by transferring a phosphatidyl group from a second CDP-diacylglycerol to PG. It requires a divalent metal cation cofactor.

Proteins:
Glycerol-3-phosphate dehydrogenase [NAD(+)], cytoplasmic (GPD1, P21695); 1-Acyl-sn-glycerol-3-phosphate acyltransferase epsilon (AGPAT5, Q9NUQ2); Phosphatidate cytidylyltransferase 2 (CDS2, O95674); CDP-diacylglycerol--glycerol-3-phosphate 3-phosphatidyltransferase, mitochondrial (PGS1, Q32NB8); Phosphatidylglycerophosphatase and protein-tyrosine phosphatase 1 (PTPMT1, Q8WUK0); Cardiolipin synthase (CRLS1, Q9UJA2)

Metabolites:
CDP-DG(a-21:0/i-21:0); Cytidine monophosphate; Cytidine triphosphate; Dihydroxyacetone phosphate; Glycerol 3-phosphate; Isododecanoyl-CoA; LysoPA(i-12:0/0:0); NAD; NADH; PG(16:0/16:0); Tetradecanoyl-CoA 

Reactions among these elements:
1. Dihydroxyacetone phosphate + NADH => Glycerol 3-phosphate + NAD; catalysed by Glycerol-3-phosphate dehydrogenase [NAD(+)], cytoplasmic (GPD1)
2. Isododecanoyl-CoA + Glycerol 3-phosphate => Coenzyme A + LysoPA(i-12:0/0:0); catalysed by Glycerol-3-phosphate acyltransferase (GPAM)

References:
PMID 16678169, PMID 21173190, PMID 22409430, PMID 16460752, PMID 24549054, PMID 7772607, PMID 14702039, PMID 17974005